# Nucleotide metabolism - Yersinia enterocolitica FORC_002
KEGG pathway yef01232
Organism: Yersinia enterocolitica FORC_002 (Prokaryotes > Bacteria > Enterobacteria > Yersinia)
Projected from a reference pathway through KEGG orthologs, so not all of it need apply to this organism.
Class: Pathway map

Deoxyribonucleotide biosynthesis, ADP/GDP/CDP/UDP => dATP/dGTP/dCTP/dUTP (module M00053, complete in this genome):
Step 1: ADP => dADP. dADP + Thioredoxin disulfide + H2O <=> Thioredoxin + ADP (R02017, EC 1.17.4.1). Catalysed by ribonucleoside-diphosphate reductase alpha chain: FORC2_0930, FORC2_1431; ribonucleoside-diphosphate reductase beta chain: FORC2_0929, FORC2_1430.
Step 2: dADP <=> dATP. ATP + dADP <=> ADP + dATP (R01137, EC 2.7.4.6). Catalysed by nucleoside-diphosphate kinase: FORC2_1083.
Step 3: New starting compound: GDP => dGDP. dGDP + Thioredoxin disulfide + H2O <=> GDP + Thioredoxin (R02019, EC 1.17.4.1). Catalysed by ribonucleoside-diphosphate reductase alpha chain: FORC2_0930, FORC2_1431; ribonucleoside-diphosphate reductase beta chain: FORC2_0929, FORC2_1430.
Step 4: dGDP <=> dGTP. ATP + dGDP <=> ADP + dGTP (R01857, EC 2.7.4.6). Catalysed by nucleoside-diphosphate kinase: FORC2_1083.
Step 5: New starting compound: CDP => dCDP. dCDP + Thioredoxin disulfide + H2O <=> Thioredoxin + CDP (R02024, EC 1.17.4.1). Catalysed by ribonucleoside-diphosphate reductase alpha chain: FORC2_0930, FORC2_1431; ribonucleoside-diphosphate reductase beta chain: FORC2_0929, FORC2_1430.
Step 6: dCDP <=> dCTP. ATP + dCDP <=> ADP + dCTP (R02326, EC 2.7.4.6). Catalysed by nucleoside-diphosphate kinase: FORC2_1083.
Step 7: New starting compound: UDP <=> dUDP. dUDP + Thioredoxin disulfide + H2O <=> Thioredoxin + UDP (R02018, EC 1.17.4.1). Catalysed by ribonucleoside-diphosphate reductase alpha chain: FORC2_0930, FORC2_1431; ribonucleoside-diphosphate reductase beta chain: FORC2_0929, FORC2_1430.
Step 8: dUDP <=> dUTP. ATP + dUDP <=> ADP + dUTP (R02331, EC 2.7.4.6). Catalysed by nucleoside-diphosphate kinase: FORC2_1083.

Pyrimidine deoxyribonucleotide biosynthesis, UDP => dTTP (module M00938, complete in this genome):
Step 1: UDP <=> dUDP. Reaction R02018 (FORC2_0930, FORC2_1431, FORC2_0929, FORC2_1430), as in step 7 of module M00053.
Step 2: dUDP <=> dUTP. Reaction R02331 (FORC2_1083), as in step 8 of module M00053.
Step 3: dUTP => dUMP. dUTP + H2O <=> dUMP + Diphosphate (R02100, EC 3.6.1.23). Catalysed by dUTP diphosphatase: FORC2_4037.
Step 4: dUMP => dTMP. dUMP + 5,10-Methylenetetrahydrofolate <=> Dihydrofolate + dTMP (R02101, EC 2.1.1.45). Catalysed by thymidylate synthase: FORC2_0835.
Step 5: dTMP => dTDP. ATP + dTMP <=> ADP + dTDP (R02094, EC 2.7.4.9). Catalysed by dTMP kinase: FORC2_1672.
Step 6: dTDP <=> dTTP. ATP + dTDP <=> ADP + dTTP (R02093, EC 2.7.4.6). Catalysed by nucleoside-diphosphate kinase: FORC2_1083.

Guanine ribonucleotide biosynthesis, IMP => GDP,GTP (module M00050, complete in this genome):
Step 1: IMP => Xanthosine 5'-phosphate. IMP + NAD+ + H2O <=> Xanthosine 5'-phosphate + NADH + H+ (R01130, EC 1.1.1.205). Catalysed by IMP dehydrogenase: FORC2_1096.
Step 2: Xanthosine 5'-phosphate => GMP. ATP + Xanthosine 5'-phosphate + Ammonia <=> AMP + Diphosphate + GMP (R01230, EC 6.3.5.2). Catalysed by GMP synthase (glutamine-hydrolysing): FORC2_1097. Alternatively: ATP + Xanthosine 5'-phosphate + L-Glutamine + H2O <=> AMP + Diphosphate + GMP + L-Glutamate (R01231, EC 6.3.5.2). Catalysed by GMP synthase (glutamine-hydrolysing): FORC2_1097.
Step 3: GMP <=> GDP. ATP + GMP <=> ADP + GDP (R00332, EC 2.7.4.8). Catalysed by guanylate kinase: FORC2_4050.
Step 4: GDP <=> GTP. ATP + GDP <=> ADP + GTP (R00330, EC 2.7.4.6). Catalysed by nucleoside-diphosphate kinase: FORC2_1083.

Pyrimidine ribonucleotide biosynthesis, UMP => UDP/UTP,CDP/CTP (module M00052, complete in this genome):
Step 1: UMP <=> UDP. ATP + UMP <=> ADP + UDP (R00158, EC 2.7.4.22). Catalysed by uridylate kinase: FORC2_0868.
Step 2: UDP <=> UTP. ATP + UDP <=> ADP + UTP (R00156, EC 2.7.4.6). Catalysed by nucleoside-diphosphate kinase: FORC2_1083.
Step 3: UTP => CTP. ATP + UTP + Ammonia <=> ADP + Orthophosphate + CTP (R00571, EC 6.3.4.2). Catalysed by CTP synthase: FORC2_3353. Alternatively: ATP + UTP + L-Glutamine + H2O <=> ADP + Orthophosphate + CTP + L-Glutamate (R00573, EC 6.3.4.2). Catalysed by CTP synthase: FORC2_3353.
Step 4: CTP <=> CDP. ATP + CDP <=> ADP + CTP (R00570, EC 2.7.4.6). Catalysed by nucleoside-diphosphate kinase: FORC2_1083.

Adenine ribonucleotide biosynthesis, IMP => ADP,ATP (module M00049, complete in this genome):
Step 1: IMP => N6-(1,2-Dicarboxyethyl)-AMP. GTP + IMP + L-Aspartate <=> GDP + Orthophosphate + N6-(1,2-Dicarboxyethyl)-AMP (R01135, EC 6.3.4.4). Catalysed by adenylosuccinate synthase: FORC2_3703.
Step 2: N6-(1,2-Dicarboxyethyl)-AMP => AMP. N6-(1,2-Dicarboxyethyl)-AMP <=> Fumarate + AMP (R01083, EC 4.3.2.2). Catalysed by adenylosuccinate lyase: FORC2_1697.
Step 3: AMP <=> ADP. ATP + AMP <=> 2 ADP (R00127, EC 2.7.4.3). Catalysed by adenylate kinase: FORC2_3051.
Step 4: ADP <=> ATP. ATP + NDP <=> ADP + Nucleoside triphosphate (R00331, EC 2.7.4.6). Catalysed by nucleoside-diphosphate kinase: FORC2_1083.

Adenine ribonucleotide degradation, AMP => Urate (module M00958, partly present):
Step 1: AMP => IMP. Reaction R00181. No gene is listed for this step.
Step 2: IMP => Inosine. IMP + H2O <=> Inosine + Orthophosphate (R01126, EC 3.1.3.5, 3.1.3.-). Catalysed by 5'-nucleotidase: FORC2_2966; 5'/3'-nucleotidase: FORC2_3327; 5'-nucleotidase / UDP-sugar diphosphatase: FORC2_3037; GMP/IMP 5'-nucleotidase: FORC2_0210.
Step 3: From the substrate of step 1: AMP => Adenosine. AMP + H2O <=> Adenosine + Orthophosphate (R00183, EC 3.1.3.5). Catalysed by 5'-nucleotidase: FORC2_2966; 5'/3'-nucleotidase: FORC2_3327; 5'-nucleotidase / UDP-sugar diphosphatase: FORC2_3037.
Step 4: Adenosine => Inosine. Adenosine + H2O <=> Inosine + Ammonia (R01560, EC 3.5.4.4). Catalysed by adenosine deaminase: FORC2_2029; purine-nucleoside/S-methyl-5'-thioadenosine phosphorylase / adenosine deaminase: FORC2_3216.
Step 5: Inosine <=> Hypoxanthine. Inosine + Orthophosphate <=> Hypoxanthine + alpha-D-Ribose 1-phosphate (R01863, EC 2.4.2.1). Catalysed by purine-nucleoside phosphorylase: FORC2_2683; purine-nucleoside phosphorylase: FORC2_3518; purine-nucleoside/S-methyl-5'-thioadenosine phosphorylase / adenosine deaminase: FORC2_3216; purine/pyrimidine-nucleoside phosphorylase: FORC2_3143.
Step 6: Hypoxanthine => Xanthine. Reaction R01768 or R01769. No gene is listed for this step.
Step 7: Xanthine => Urate. Reaction R02103 or R02107. No gene is listed for this step.

Guanine ribonucleotide degradation, GMP => Urate (module M00959, partly present):
Step 1: GMP => Guanosine. GMP + H2O <=> Guanosine + Orthophosphate (R01227, EC 3.1.3.5, 3.1.3.-). Catalysed by 5'-nucleotidase: FORC2_2966; 5'/3'-nucleotidase: FORC2_3327; 5'-nucleotidase / UDP-sugar diphosphatase: FORC2_3037; GMP/IMP 5'-nucleotidase: FORC2_0210.
Step 2: Guanosine <=> Guanine. Guanosine + Orthophosphate <=> Guanine + alpha-D-Ribose 1-phosphate (R02147, EC 2.4.2.1). Catalysed by purine-nucleoside phosphorylase: FORC2_2683; purine-nucleoside phosphorylase: FORC2_3518; purine-nucleoside/S-methyl-5'-thioadenosine phosphorylase / adenosine deaminase: FORC2_3216; purine/pyrimidine-nucleoside phosphorylase: FORC2_3143.
Step 3: Guanine => Xanthine. Reaction R01676. No gene is listed for this step.
Step 4: Xanthine => Urate. Reaction R02103 or R02107. No gene is listed for this step.

Further reactions:
AMP => Adenine. AMP + H2O <=> Adenine + D-Ribose 5-phosphate (R00182, EC 3.2.2.4). Catalysed by AMP nucleosidase: FORC2_2074; pyrimidine/purine-5'-nucleotide nucleosidase: FORC2_0855.
Adenine <=> AMP. AMP + Diphosphate <=> Adenine + 5-Phospho-alpha-D-ribose 1-diphosphate (R00190, EC 2.4.2.7). Catalysed by adenine phosphoribosyltransferase: FORC2_3056.
Hypoxanthine => IMP. IMP + Diphosphate <=> Hypoxanthine + 5-Phospho-alpha-D-ribose 1-diphosphate (R01132, EC 2.4.2.8). Catalysed by hypoxanthine phosphoribosyltransferase: FORC2_3384.
GMP => IMP. IMP + Ammonia + NADP+ <=> GMP + NADPH + H+ (R01134, EC 1.7.1.7). Catalysed by GMP reductase: FORC2_3411.
dGTP => Deoxyguanosine. dGTP + H2O <=> Deoxyguanosine + Triphosphate (R01856, EC 3.1.5.1). Catalysed by dGTPase: FORC2_3359.
dGMP => Deoxyguanosine. dGMP + H2O <=> Deoxyguanosine + Orthophosphate (R01968, EC 3.1.3.5, 3.1.3.89). Catalysed by 5'-nucleotidase: FORC2_2966; 5'/3'-nucleotidase: FORC2_3327; 5'-deoxynucleotidase: FORC2_1386; 5'-nucleotidase / UDP-sugar diphosphatase: FORC2_3037.
Deoxyguanosine <=> Guanine. Deoxyguanosine + Orthophosphate <=> Guanine + 2-Deoxy-D-ribose 1-phosphate (R01969, EC 2.4.2.1). Catalysed by purine-nucleoside phosphorylase: FORC2_2683; purine-nucleoside phosphorylase: FORC2_3518.
Guanine => GMP. GMP + Diphosphate <=> Guanine + 5-Phospho-alpha-D-ribose 1-diphosphate (R01229, EC 2.4.2.22, 2.4.2.8). Catalysed by hypoxanthine phosphoribosyltransferase: FORC2_3384; xanthine phosphoribosyltransferase: FORC2_3161.
dGMP <=> dGDP. ATP + dGMP <=> ADP + dGDP (R02090, EC 2.7.4.8). Catalysed by guanylate kinase: FORC2_4050.
CMP => Cytosine. CMP + H2O <=> Cytosine + D-Ribose 5-phosphate (R00510, EC 3.2.2.10). Catalysed by pyrimidine/purine-5'-nucleotide nucleosidase: FORC2_0855.
Cytosine => Uracil. Cytosine + H2O <=> Uracil + Ammonia (R00974, EC 3.5.4.1). Catalysed by cytosine/creatinine deaminase: FORC2_0230.
Uracil => UMP. UMP + Diphosphate <=> Uracil + 5-Phospho-alpha-D-ribose 1-diphosphate (R00966, EC 2.4.2.9). Catalysed by uracil phosphoribosyltransferase: FORC2_1140.
UMP => Uridine. UMP + H2O <=> Uridine + Orthophosphate (R00963, EC 3.1.3.5, 3.1.3.-). Catalysed by 5'-nucleotidase: FORC2_2966; 5'/3'-nucleotidase: FORC2_3327; pyrimidine 5'-nucleotidase: FORC2_2083; 5'-nucleotidase / UDP-sugar diphosphatase: FORC2_3037.
Uridine => UMP. ATP + Uridine <=> ADP + UMP (R00964, EC 2.7.1.48). Catalysed by uridine kinase: FORC2_2763.
UMP => Uracil. UMP + H2O <=> Uracil + D-Ribose 5-phosphate (R12955, EC 3.2.2.10). Catalysed by pyrimidine/purine-5'-nucleotide nucleosidase: FORC2_0855.
Uridine => UMP. GTP + Uridine <=> GDP + UMP (R00968, EC 2.7.1.48). Catalysed by uridine kinase: FORC2_2763.
Uridine <=> Uracil. Uridine + Orthophosphate <=> Uracil + alpha-D-Ribose 1-phosphate (R01876, EC 2.4.2.2, 2.4.2.3). Catalysed by uridine phosphorylase: FORC2_3852; purine/pyrimidine-nucleoside phosphorylase: FORC2_3143.
CMP => Cytidine. CMP + H2O <=> Cytidine + Orthophosphate (R00511, EC 3.1.3.5, 3.1.3.-). Catalysed by 5'-nucleotidase: FORC2_2966; 5'/3'-nucleotidase: FORC2_3327; pyrimidine 5'-nucleotidase: FORC2_2083; 5'-nucleotidase / UDP-sugar diphosphatase: FORC2_3037.
Cytidine => CMP. ATP + Cytidine <=> ADP + CMP (R00513, EC 2.7.1.48). Catalysed by uridine kinase: FORC2_2763.
CMP <=> CDP. ATP + CMP <=> ADP + CDP (R00512, EC 2.7.4.25). Catalysed by CMP/dCMP kinase: FORC2_1568.
Cytidine => CMP. GTP + Cytidine <=> GDP + CMP (R00517, EC 2.7.1.48). Catalysed by uridine kinase: FORC2_2763.
Cytidine => Uridine. Cytidine + H2O <=> Uridine + Ammonia (R01878, EC 3.5.4.5). Catalysed by cytidine deaminase: FORC2_2772.
Cytidine <=> Cytosine. Cytidine + Orthophosphate <=> Cytosine + alpha-D-Ribose 1-phosphate (R02296, EC 2.4.2.2). Catalysed by purine/pyrimidine-nucleoside phosphorylase: FORC2_3143.
dCTP => dCMP. dCTP + H2O <=> dCMP + Diphosphate (R01668, EC 3.6.1.65). Catalysed by (d)CTP diphosphatase: FORC2_1925.
dUMP => dUDP. ATP + dUMP <=> ADP + dUDP (R02098, EC 2.7.4.9). Catalysed by dTMP kinase: FORC2_1672.
dUMP => Deoxyuridine. dUMP + H2O <=> Deoxyuridine + Orthophosphate (R02102, EC 3.1.3.5, 3.1.3.89, 3.1.3.-). Catalysed by 5'-nucleotidase: FORC2_2966; 5'/3'-nucleotidase: FORC2_3327; 5'-deoxynucleotidase: FORC2_1386; pyrimidine 5'-nucleotidase: FORC2_2083; 5'-nucleotidase / UDP-sugar diphosphatase: FORC2_3037.
Deoxyuridine => dUMP. ATP + Deoxyuridine <=> ADP + dUMP (R02099, EC 2.7.1.21). Catalysed by thymidine kinase: FORC2_1936.
dCMP => Deoxycytidine. dCMP + H2O <=> Deoxycytidine + Orthophosphate (R01664, EC 3.1.3.5, 3.1.3.89, 3.1.3.-). Catalysed by 5'-nucleotidase: FORC2_2966; 5'/3'-nucleotidase: FORC2_3327; 5'-deoxynucleotidase: FORC2_1386; pyrimidine 5'-nucleotidase: FORC2_2083; 5'-nucleotidase / UDP-sugar diphosphatase: FORC2_3037.
dCMP <=> dCDP. ATP + dCMP <=> ADP + dCDP (R01665, EC 2.7.4.25). Catalysed by CMP/dCMP kinase: FORC2_1568.
Deoxycytidine => Deoxyuridine. Deoxycytidine + H2O <=> Deoxyuridine + Ammonia (R02485, EC 3.5.4.5). Catalysed by cytidine deaminase: FORC2_2772.
dCTP => dUTP. dCTP + H2O <=> dUTP + Ammonia (R02325, EC 3.5.4.13). Catalysed by dCTP deaminase: FORC2_2762.
dTMP => Thymidine. dTMP + H2O <=> Thymidine + Orthophosphate (R01569, EC 3.1.3.5, 3.1.3.89, 3.1.3.-). Catalysed by 5'-nucleotidase: FORC2_2966; 5'/3'-nucleotidase: FORC2_3327; 5'-deoxynucleotidase: FORC2_1386; pyrimidine 5'-nucleotidase: FORC2_2083; 5'-nucleotidase / UDP-sugar diphosphatase: FORC2_3037.
Thymidine => dTMP. ATP + Thymidine <=> ADP + dTMP (R01567, EC 2.7.1.21). Catalysed by thymidine kinase: FORC2_1936.
dTMP => Thymine. dTMP + H2O <=> Thymine + 2-Deoxy-D-ribose 1-phosphate (R12956, EC 3.2.2.10). Catalysed by pyrimidine/purine-5'-nucleotide nucleosidase: FORC2_0855.
Thymidine <=> Thymine. Thymidine + Orthophosphate <=> Thymine + 2-Deoxy-D-ribose 1-phosphate (R01570, EC 2.4.2.2, 2.4.2.4). Catalysed by thymidine phosphorylase: FORC2_3520; purine/pyrimidine-nucleoside phosphorylase: FORC2_3143.
dTTP => dTMP. dTTP + H2O <=> dTMP + Diphosphate (R11323, EC 3.6.1.9, 3.6.1.-). Catalysed by nucleoside triphosphate diphosphatase: FORC2_3354; nucleoside triphosphate pyrophosphatase: FORC2_0400.
Inosine <=> IMP. ATP + Inosine <=> ADP + IMP (R01131, EC 2.7.1.73). Catalysed by inosine kinase: FORC2_3040.
Adenosine <=> Adenine. Adenosine + Orthophosphate <=> Adenine + alpha-D-Ribose 1-phosphate (R01561, EC 2.4.2.1). Catalysed by purine-nucleoside phosphorylase: FORC2_2683; purine-nucleoside phosphorylase: FORC2_3518; purine-nucleoside/S-methyl-5'-thioadenosine phosphorylase / adenosine deaminase: FORC2_3216; purine/pyrimidine-nucleoside phosphorylase: FORC2_3143.
Xanthine => Xanthosine 5'-phosphate. Xanthosine 5'-phosphate + Diphosphate <=> Xanthine + 5-Phospho-alpha-D-ribose 1-diphosphate (R02142, EC 2.4.2.22, 2.4.2.8). Catalysed by hypoxanthine phosphoribosyltransferase: FORC2_3384; xanthine phosphoribosyltransferase: FORC2_3161.
Xanthosine 5'-phosphate => Xanthosine. Xanthosine 5'-phosphate + H2O <=> Xanthosine + Orthophosphate (R02719, EC 3.1.3.5). Catalysed by 5'-nucleotidase: FORC2_2966; 5'/3'-nucleotidase: FORC2_3327; 5'-nucleotidase / UDP-sugar diphosphatase: FORC2_3037.
Xanthosine <=> Xanthine. Xanthosine + Orthophosphate <=> Xanthine + alpha-D-Ribose 1-phosphate (R02297, EC 2.4.2.1). Catalysed by purine-nucleoside phosphorylase: FORC2_2683; purine-nucleoside phosphorylase: FORC2_3518; purine/pyrimidine-nucleoside phosphorylase: FORC2_3143.
ATP => AMP. ATP + H2O <=> AMP + Diphosphate (R00087, EC 3.6.1.9). Catalysed by nucleoside triphosphate diphosphatase: FORC2_3354.
ATP => dATP. ATP + Formate <=> dATP + CO2 + H2O (R11634, EC 1.1.98.6). Catalysed by ribonucleoside-triphosphate reductase (formate): FORC2_3608.
GTP => GMP. GTP + H2O <=> GMP + Diphosphate (R00426, EC 3.6.1.9). Catalysed by nucleoside triphosphate diphosphatase: FORC2_3354.
GTP => dGTP. GTP + Formate <=> dGTP + CO2 + H2O (R11633, EC 1.1.98.6). Catalysed by ribonucleoside-triphosphate reductase (formate): FORC2_3608.
UTP => UMP. UTP + H2O <=> UMP + Diphosphate (R00662, EC 3.6.1.9, 3.6.1.-). Catalysed by nucleoside triphosphate diphosphatase: FORC2_3354; nucleoside triphosphate pyrophosphatase: FORC2_0400; UTP pyrophosphatase: FORC2_0516.
UTP => dUTP. UTP + Formate <=> dUTP + CO2 + H2O (R11635, EC 1.1.98.6). Catalysed by ribonucleoside-triphosphate reductase (formate): FORC2_3608.
CTP => CMP. CTP + H2O <=> CMP + Diphosphate (R00515, EC 3.6.1.65, 3.6.1.9, 3.6.1.-). Catalysed by nucleoside triphosphate diphosphatase: FORC2_3354; nucleoside triphosphate pyrophosphatase: FORC2_0400; (d)CTP diphosphatase: FORC2_1925.
CTP => dCTP. CTP + Formate <=> dCTP + CO2 + H2O (R11636, EC 1.1.98.6). Catalysed by ribonucleoside-triphosphate reductase (formate): FORC2_3608.
Guanosine <=> GMP. ATP + Guanosine <=> ADP + GMP (R01228, EC 2.7.1.73). Catalysed by inosine kinase: FORC2_3040.
XTP => Xanthosine 5'-phosphate. XTP + H2O <=> Xanthosine 5'-phosphate + Diphosphate (R02720, EC 3.6.1.66). Catalysed by XTP/dITP diphosphohydrolase: FORC2_0705.
dIDP <=> dITP. ATP + dIDP <=> ADP + dITP (R03530, EC 2.7.4.6). Catalysed by nucleoside-diphosphate kinase: FORC2_1083.
dITP => 2'-Deoxyinosine 5'-phosphate. dITP + H2O <=> 2'-Deoxyinosine 5'-phosphate + Diphosphate (R03531, EC 3.6.1.66). Catalysed by XTP/dITP diphosphohydrolase: FORC2_0705.
2'-Deoxyinosine 5'-phosphate => Deoxyinosine. 2'-Deoxyinosine 5'-phosphate + H2O <=> Deoxyinosine + Orthophosphate (R12958, EC 3.1.3.5, 3.1.3.89). Catalysed by 5'-nucleotidase: FORC2_2966; 5'/3'-nucleotidase: FORC2_3327; 5'-deoxynucleotidase: FORC2_1386; 5'-nucleotidase / UDP-sugar diphosphatase: FORC2_3037.
Deoxyinosine <=> Hypoxanthine. Deoxyinosine + Orthophosphate <=> Hypoxanthine + 2-Deoxy-D-ribose 1-phosphate (R02748, EC 2.4.2.1). Catalysed by purine-nucleoside phosphorylase: FORC2_2683; purine-nucleoside phosphorylase: FORC2_3518.
XTP => XDP. XTP + H2O <=> XDP + Orthophosphate (R12589, EC 3.6.1.73). Catalysed by inosine/xanthosine triphosphatase: FORC2_3501.
ITP => IDP. ITP + H2O <=> IDP + Orthophosphate (R00719, EC 3.6.1.73). Catalysed by inosine/xanthosine triphosphatase: FORC2_3501.
IDP <=> ITP. ATP + IDP <=> ADP + ITP (R00722, EC 2.7.4.6). Catalysed by nucleoside-diphosphate kinase: FORC2_1083.
dAMP <=> dADP. ATP + dAMP <=> ADP + dADP (R01547, EC 2.7.4.3). Catalysed by adenylate kinase: FORC2_3051.
dAMP => Deoxyadenosine. dAMP + H2O <=> Deoxyadenosine + Orthophosphate (R02088, EC 3.1.3.5, 3.1.3.89). Catalysed by 5'-nucleotidase: FORC2_2966; 5'/3'-nucleotidase: FORC2_3327; 5'-deoxynucleotidase: FORC2_1386; 5'-nucleotidase / UDP-sugar diphosphatase: FORC2_3037.
Deoxyadenosine => Deoxyinosine. Deoxyadenosine + H2O <=> Deoxyinosine + Ammonia (R02556, EC 3.5.4.4). Catalysed by adenosine deaminase: FORC2_2029.
Deoxyadenosine <=> Adenine. Deoxyadenosine + Orthophosphate <=> Adenine + 2-Deoxy-D-ribose 1-phosphate (R02557, EC 2.4.2.1). Catalysed by purine-nucleoside phosphorylase: FORC2_2683; purine-nucleoside phosphorylase: FORC2_3518.

Modules complete in this genome:
Adenine ribonucleotide biosynthesis, IMP => ADP,ATP (M00049)
Guanine ribonucleotide biosynthesis, IMP => GDP,GTP (M00050)
Pyrimidine ribonucleotide biosynthesis, UMP => UDP/UTP,CDP/CTP (M00052)
Deoxyribonucleotide biosynthesis, ADP/GDP/CDP/UDP => dATP/dGTP/dCTP/dUTP (M00053)
Pyrimidine deoxyribonucleotide biosynthesis, UDP => dTTP (M00938)
